One subsystem of FNEB6-bin-2 (celawson87/reverseEcology), a genome-scale metabolic model of an organism or community that the file does not name: 5 reactions and 7 genes.
The model file names no subsystems; reactions are grouped by the subsystem or pathway that their identifiers have in BiGG, VMH, KEGG or MetaCyc, so a group may be only a fragment of its pathway.

reaction | equation | compartment | EC | gene rule | PMID
dTTP:alpha-D-glucose-1-phosphate thymidylyltransferase | Glucose-1-phosphate + TTP <=> PPi + dTDPglucose | cytosol | 2.7.7.24 | FNEB6-bin-2_CDS_2912 | -
dTDPglucose 4,6-hydro-lyase | dTDPglucose => H2O + dTDP-4-oxo-6-deoxy-D-glucose | cytosol | 4.2.1.46 | FNEB6-bin-2_CDS_2913 | -
dTDP-4-dehydro-6-deoxy-D-glucose 3,5-epimerase | dTDP-4-oxo-6-deoxy-D-glucose <=> dTDP-4-oxo-L-rhamnose | cytosol | 5.1.3.13 | FNEB6-bin-2_CDS_2868 or FNEB6-bin-2_CDS_2915 | -
dTDP-6-deoxy-L-mannose:NADP+ 4-oxidoreductase | NADP + dTDP-rhamnose <=> NADPH + H+ + dTDP-4-oxo-L-rhamnose | cytosol | 1.1.1.133 | FNEB6-bin-2_CDS_2914 or FNEB6-bin-2_CDS_2914 | -
1D myo Inositol 3 phosphate phosphohydrolase | H2O + Inositol 3-phosphate => Phosphate + L-Inositol | cytosol | 3.1.3.25 | FNEB6-bin-2_CDS_3584 or FNEB6-bin-2_CDS_2865 | -

Genes: FNEB6-bin-2_CDS_2868, FNEB6-bin-2_CDS_2915, FNEB6-bin-2_CDS_2913, FNEB6-bin-2_CDS_2912, FNEB6-bin-2_CDS_3584, FNEB6-bin-2_CDS_2865, FNEB6-bin-2_CDS_2914

Subsystem: Streptomycin biosynthesis